L-ornithine biosynthesis I in Flagellimonas algicola
Subsystem of Allomuricauda_algicola (AuReMe/HoloInteract), a genome-scale metabolic model of Flagellimonas algicola. It holds 3 reactions and 3 genes.

1. N-acetyl-gamma-glutamyl-phosphate reductase
   N-acetyl-L-glutamate 5-semialdehyde + NADP+ + phosphate <-> H+ + N-acetylglutamyl-phosphate + NADPH  (cytosol)
   Genes: FGG15_RS15150

2. acetylglutamate kinase
   N-acetyl-L-glutamate + ATP <-> N-acetylglutamyl-phosphate + ADP  (cytosol)
   Genes: FGG15_RS15115

3. n-acetylglutamate synthase
   L-glutamate + acetyl-CoA <-> H+ + N-acetyl-L-glutamate + CoA  (cytosol)
   Genes: FGG15_RS02860